TCA cycle II (plants and fungi) in an organism or community that the file does not name
Subsystem of Generated from BioCyc Pathway/Genome Database (SystemsBioinformatics/pub-data), a genome-scale metabolic model of an organism or community that the file does not name. It holds 3 reactions and 7 genes.

1. Beta-ketoglutaric-isocitric carboxylase, EC 1.1.1.41, 1.1.1.286
   D-threo-isocitrate + NAD+ -> 2-oxoglutarate + NADH + CO2  (CCO-CYTOSOL)
   Genes: BP2488
   Note: BIOCYC: ISOCITRATE-DEHYDROGENASE-NAD+-RXN

2. 2OXOGLUTARATEDEH-RXN, EC 1.2.1.-
   2-oxoglutarate + NAD+ + coenzyme A -> succinyl-CoA + NADH + CO2  (CCO-CYTOSOL)
   Genes: (BP0618) or (BP0995) or (BP1124)
   Note: BIOCYC: 2OXOGLUTARATEDEH-RXN

3. RXN-14971, EC 1.3.5.1
   succinate [CCO-IN] + an electron-transfer quinone [CCO-CYTOSOL] -> fumarate [CCO-IN] + an electron-transfer quinol [CCO-CYTOSOL]
   Genes: (BP2360) or (BP2363) or (BP2361)
   Note: BIOCYC: RXN-14971